One subsystem of E. coli iJR904 (bioasp/meneco-pp), a genome-scale metabolic model of an organism or community that the file does not name: 57 reactions.
The model file names no subsystems; reactions are grouped by the subsystem or pathway that their identifiers have in BiGG, VMH, KEGG or MetaCyc, so a group may be only a fragment of its pathway.

- AMP C10H12N5O7P + ATP C10H12N5O13P3 ⇌ 2 ADP C10H12N5O10P2 in the cytosol. Adenylate kinase (EC 2.7.4.3), no gene assigned.
- AMP C10H12N5O7P + GTP C10H12N5O14P3 ⇌ ADP C10H12N5O10P2 + GDP C10H12N5O11P2 in the cytosol. Adentylate kinase (GTP) (EC 2.7.4.10, 2.7.4.4), no gene assigned.
- AMP C10H12N5O7P + ITP C10H11N4O14P3 ⇌ ADP C10H12N5O10P2 + IDP C10H11N4O11P2 in the cytosol. Adentylate kinase (ITP), no gene assigned.
- AMP C10H12N5O7P + H2O → Alpha-D-Ribose 5-phosphate + Adenine in the cytosol. AMP nucleosidase (EC 3.2.2.4), no gene assigned.
- Adenine + H2O + H+ → Hypoxanthine + Ammonium in the cytosol. Adenine deaminase (EC 3.5.4.2), no gene assigned.
- Inosine + Phosphate ⇌ Hypoxanthine + Alpha-D-Ribose 1-phosphate in the cytosol. Purine-nucleoside phosphorylase (Inosine) (EC 2.4.2.1, 2.4.2.15), no gene assigned.
- Adenosine + Phosphate ⇌ Alpha-D-Ribose 1-phosphate + Adenine in the cytosol. Purine-nucleoside phosphorylase (Adenosine) (EC 2.4.2.1), no gene assigned.
- Adenine + 5-Phospho-alpha-D-ribose 1-diphosphate → Diphosphate + AMP C10H12N5O7P in the cytosol. Adenine phosphoribosyltransferase (EC 2.4.2.7, 2.4.2.8), no gene assigned.
- dad-2 + Phosphate ⇌ Adenine + 2-Deoxy-D-ribose 1-phosphate in the cytosol. Purine-nucleoside phosphorylase (Deoxyadenosine) (EC 2.4.2.1), no gene assigned.
- Deoxyguanosine + Phosphate ⇌ Guanine + 2-Deoxy-D-ribose 1-phosphate in the cytosol. Purine-nucleoside phosphorylase (Deoxyguanosine) (EC 2.4.2.1, 2.4.2.4), no gene assigned.
- Phosphate + Thymidine C10H14N2O5 ⇌ Thymine C5H6N2O2 + 2-Deoxy-D-ribose 1-phosphate in the cytosol. Thymidine phosphorylase (EC 2.4.2.2, 2.4.2.4), no gene assigned.
- Guanine + H2O + H+ → Xanthine + Ammonium in the cytosol. Guanine deaminase (EC 3.5.4.3), no gene assigned.
- Phosphate + Xanthosine ⇌ Alpha-D-Ribose 1-phosphate + Xanthine in the cytosol. Purine-nucleoside phosphorylase (Xanthosine) (EC 2.4.2.-, 2.4.2.1), no gene assigned.
- Guanosine + Phosphate ⇌ Alpha-D-Ribose 1-phosphate + Guanine in the cytosol. Purine-nucleoside phosphorylase (Guanosine) (EC 2.4.2.1, 2.4.2.15), no gene assigned.
- Guanine + 5-Phospho-alpha-D-ribose 1-diphosphate → GMP C10H12N5O8P + Diphosphate in the cytosol. Guanine phosphoribosyltransferase (EC 2.4.2.22, 2.4.2.7, 2.4.2.8), no gene assigned.
- ATP C10H12N5O13P3 + GMP C10H12N5O8P ⇌ ADP C10H12N5O10P2 + GDP C10H12N5O11P2 in the cytosol. Guanylate kinase (GMP:ATP) (EC 2.7.4.8), no gene assigned.
- GMP C10H12N5O8P + H2O → Guanosine + Phosphate in the cytosol. 5'-nucleotidase (GMP) (EC 3.1.3.5), no gene assigned.
- ATP C10H12N5O13P3 + Guanosine → ADP C10H12N5O10P2 + H+ + GMP C10H12N5O8P in the cytosol. Guanosine kinase (EC 2.7.1.73), no gene assigned.
- Phosphate + Uridine ⇌ Alpha-D-Ribose 1-phosphate + Uracil in the cytosol. Pyrimidine-nucleoside phosphorylase (uracil) (EC 2.4.2.2, 2.4.2.3), no gene assigned.
- P1,P5-Bis(5'-adenosyl) pentaphosphate + H2O → ATP C10H12N5O13P3 + ADP C10H12N5O10P2 + 2 H+ in the cytosol. Ap5A hydrolase (EC 3.6.1.61), no gene assigned.
- CMP C9H12N3O8P + H2O → Cytosine + Alpha-D-Ribose 5-phosphate in the cytosol. CMP nucleosidase (EC 3.2.2.10), no gene assigned.
- Cytosine + H2O + H+ → Ammonium + Uracil in the cytosol. Cytosine deaminase (EC 3.5.4.1), no gene assigned.
- ATP C10H12N5O13P3 + CMP C9H12N3O8P ⇌ ADP C10H12N5O10P2 + CDP C9H12N3O11P2 in the cytosol. Cytidylate kinase (CMP) (EC 2.7.4.14, 2.7.4.25), no gene assigned.
- ATP C10H12N5O13P3 + DAMP C10H12N5O6P ⇌ ADP C10H12N5O10P2 + DADP C10H12N5O9P2 in the cytosol. Deoxyadenylate kinase (EC 2.7.4.11, 2.7.4.13, 2.7.4.3), no gene assigned.
- ATP C10H12N5O13P3 + DADP C10H12N5O9P2 ⇌ ADP C10H12N5O10P2 + DATP C10H12N5O12P3 in the cytosol. Nucleoside-diphosphate kinase (ATP:dADP) (EC 2.7.4.6), no gene assigned.
- ATP C10H12N5O13P3 + DGMP C10H12N5O7P ⇌ ADP C10H12N5O10P2 + DGDP C10H12N5O10P2 in the cytosol. Deoxyguanylate kinase (dGMP:ATP) (EC 2.7.4.12, 2.7.4.13, 2.7.4.8), no gene assigned.
- P1,P4-Bis(5'-guanosyl) tetraphosphate + H2O → 2 H+ + 2 GDP C10H12N5O11P2 in the cytosol. Gp4G hydrolase, no gene assigned.
- DUMP C9H11N2O8P + H2O → Phosphate + Deoxyuridine in the cytosol. 5'-nucleotidase (dUMP) (EC 3.1.3.5, 3.1.3.89), no gene assigned.
- H2O + Xanthosine 5'-phosphate → Xanthosine + Phosphate in the cytosol. 5'-nucleotidase (XMP) (EC 3.1.3.5), no gene assigned.
- CMP C9H12N3O8P + H2O → Phosphate + Cytidine in the cytosol. 5'-nucleotidase (CMP) (EC 3.1.3.5, 3.1.3.91), no gene assigned.
- DAMP C10H12N5O6P + H2O → Phosphate + dad-2 in the cytosol. 5'-nucleotidase (dAMP) (EC 3.1.3.5, 3.1.3.89), no gene assigned.
- dad-2 + H2O + H+ → Deoxyinosine + Ammonium in the cytosol. Deoxyadenosine deaminase (EC 3.5.4.4), no gene assigned.
- DGMP C10H12N5O7P + H2O → Deoxyguanosine + Phosphate in the cytosol. 5'-nucleotidase (dGMP) (EC 3.1.3.5, 3.1.3.89), no gene assigned.
- GTP C10H12N5O14P3 + H2O → Guanosine + Inorganic triphosphate in the cytosol. Nucleoside triphosphate tripolyhydrolase, no gene assigned.
- ADP C10H12N5O10P2 + Reduced thioredoxin → H2O + Oxidized thioredoxin + DADP C10H12N5O9P2 in the cytosol. Ribonucleoside-diphosphate reductase (ADP) (EC 1.17.4.1), no gene assigned.
- GDP C10H12N5O11P2 + Reduced thioredoxin → H2O + DGDP C10H12N5O10P2 + Oxidized thioredoxin in the cytosol. Ribonucleoside-diphosphate reductase (GDP) (EC 1.17.4.1), no gene assigned.
- ATP C10H12N5O13P3 + Reduced thioredoxin → H2O + DATP C10H12N5O12P3 + Oxidized thioredoxin in the cytosol. Ribonucleoside triphosphate reductase  ATP (EC 1.17.4.2), no gene assigned.
- GTP C10H12N5O14P3 + Reduced thioredoxin → H2O + Oxidized thioredoxin + DGTP C10H12N5O13P3 in the cytosol. Ribonucleoside triphosphate reductase  GTP (EC 1.17.4.2), no gene assigned.
- DGTP C10H12N5O13P3 + H2O → Deoxyguanosine + Inorganic triphosphate in the cytosol. Nucleoside triphosphate tripolyhydrolase (EC 3.1.5.1), no gene assigned.
- CTP C9H12N3O14P3 + Reduced thioredoxin → H2O + DCTP C9H12N3O13P3 + Oxidized thioredoxin in the cytosol. Ribonucleoside triphosphate reductase  CTP (EC 1.17.4.2), no gene assigned.
- DCTP C9H12N3O13P3 + H2O + H+ → Ammonium + DUTP C9H11N2O14P3 in the cytosol. DCTP deaminase (EC 3.5.4.13), no gene assigned.
- ATP C10H12N5O13P3 + DUDP C9H11N2O11P2 ⇌ ADP C10H12N5O10P2 + DUTP C9H11N2O14P3 in the cytosol. Nucleoside-diphosphate kinase (ATP:dUDP) (EC 2.7.4.6), no gene assigned.
- DCTP C9H12N3O13P3 + H2O → H+ + Diphosphate + DCMP C9H12N3O7P in the cytosol. Nucleoside triphosphate pyrophosphorylase (dctp) (EC 3.6.1.12, 3.6.1.65, 3.6.1.9), no gene assigned.
- ATP C10H12N5O13P3 + DCMP C9H12N3O7P ⇌ ADP C10H12N5O10P2 + DCDP C9H12N3O10P2 in the cytosol. Cytidylate kinase (dCMP) (EC 2.7.4.13, 2.7.4.14, 2.7.4.25), no gene assigned.
- DCMP C9H12N3O7P + H2O → Deoxycytidine + Phosphate in the cytosol. 5'-nucleotidase (dCMP) (EC 3.1.3.5, 3.1.3.89), no gene assigned.
- Deoxycytidine + H2O + H+ → Ammonium + Deoxyuridine in the cytosol. Deoxycytidine deaminase (EC 3.5.4.5), no gene assigned.
- ATP C10H12N5O13P3 + DUMP C9H11N2O8P ⇌ ADP C10H12N5O10P2 + DUDP C9H11N2O11P2 in the cytosol. Uridylate kinase (dUMP) (EC 2.7.4.13, 2.7.4.4, 2.7.4.9), no gene assigned.
- GTP C10H12N5O14P3 + Uridine → H+ + UMP C9H11N2O9P + GDP C10H12N5O11P2 in the cytosol. Uridine kinase (GTP:Uridine) (EC 2.7.1.48), no gene assigned.
- ATP C10H12N5O13P3 + UMP C9H11N2O9P ⇌ ADP C10H12N5O10P2 + UDP C9H11N2O12P2 in the cytosol. UMP kinase (EC 2.7.4.14, 2.7.4.22, 2.7.4.4), no gene assigned.
- ATP C10H12N5O13P3 + UDP C9H11N2O12P2 ⇌ ADP C10H12N5O10P2 + UTP C9H11N2O15P3 in the cytosol. Nucleoside-diphosphate kinase (ATP:UDP) (EC 2.7.4.6), no gene assigned.
- H2O + UTP C9H11N2O15P3 → H+ + UMP C9H11N2O9P + Diphosphate in the cytosol. Nucleoside triphosphate pyrophosphorylase (utp) (EC 3.6.1.8, 3.6.1.9), no gene assigned.
- Reduced thioredoxin + UTP C9H11N2O15P3 → H2O + Oxidized thioredoxin + DUTP C9H11N2O14P3 in the cytosol. Ribonucleoside triphosphate reductase  UTP (EC 1.17.4.2), no gene assigned.
- ATP C10H12N5O13P3 + DTMP C10H13N2O8P ⇌ ADP C10H12N5O10P2 + DTDP C10H13N2O11P2 in the cytosol. DTMP kinase (EC 2.7.4.12, 2.7.4.13, 2.7.4.9), no gene assigned.
- ATP C10H12N5O13P3 + DTDP C10H13N2O11P2 ⇌ ADP C10H12N5O10P2 + DTTP C10H13N2O14P3 in the cytosol. Nucleoside-diphosphate kinase (ATP:dTDP) (EC 2.7.4.6), no gene assigned.
- DTTP C10H13N2O14P3 + H2O → H+ + DTMP C10H13N2O8P + Diphosphate in the cytosol. Nucleoside triphosphate pyrophosphorylase (dttp) (EC 3.6.1.19, 3.6.1.9), no gene assigned.
- DTMP C10H13N2O8P + H2O → Thymidine C10H14N2O5 + Phosphate in the cytosol. 5'-nucleotidase (dTMP) (EC 3.1.3.35, 3.1.3.5, 3.1.3.89), no gene assigned.
- ATP C10H12N5O13P3 + Thymidine C10H14N2O5 → ADP C10H12N5O10P2 + H+ + DTMP C10H13N2O8P in the cytosol. Thymidine kinase (ATP:thymidine) (EC 2.7.1.145, 2.7.1.21), no gene assigned.

Subsystem: Nucleotide Salvage Pathway